Cardiolipin Biosynthesis CL(16:1(9Z)/20:5(5Z,8Z,11Z,14Z,17Z)/20:2(11Z,14Z)/18:0) (SMP0211251)

Organism: Homo sapiens
Category: Metabolite Pathway / Metabolic

Description:
Cardiolipin (CL) is an important component of the inner mitochondrial membrane where it constitutes about 20% of the total lipid composition. It is essential for the optimal function of numerous enzymes that are involved in mitochondrial energy metabolism (Wikipedia). Cardiolipin biosynthesis occurs mainly in the mitochondria, but there also exists an alternative synthesis route for CDP-diacylglycerol that takes place in the endoplasmic reticulum. This second route may supplement this pathway. All membrane-localized enzymes are coloured dark green in the image. First, dihydroxyacetone phosphate (or glycerone phosphate) from glycolysis is used by the cytosolic enzyme glycerol-3-phosphate dehydrogenase [NAD(+)] to synthesize sn-glycerol 3-phosphate. Second, the mitochondrial outer membrane enzyme glycerol-3-phosphate acyltransferase esterifies an acyl-group to the sn-1 position of sn-glycerol 3-phosphate to form 1-acyl-sn-glycerol 3-phosphate (lysophosphatidic acid or LPA). Third, the enzyme 1-acyl-sn-glycerol-3-phosphate acyltransferase converts LPA into phosphatidic acid (PA or 1,2-diacyl-sn-glycerol 3-phosphate) by esterifying an acyl-group to the sn-2 position of the glycerol backbone. PA is then transferred to the inner mitochondrial membrane to continue cardiolipin synthesis. Fourth, magnesium-dependent phosphatidate cytidylyltransferase catalyzes the conversion of PA into CDP-diacylglycerol. Fifth, CDP-diacylglycerol--glycerol-3-phosphate 3-phosphatidyltransferase synthesizes phosphatidylglycerophosphate (PGP). Sixth, phosphatidylglycerophosphatase and protein-tyrosine phosphatase dephosphorylates PGP to form phosphatidylglycerol (PG). Last, cardiolipin synthase catalyzes the synthesis of cardiolipin by transferring a phosphatidyl group from a second CDP-diacylglycerol to PG. It requires a divalent metal cation cofactor.

Reactions among these elements:
1. Dihydroxyacetone phosphate + NADH => Glycerol 3-phosphate + NAD; catalysed by Glycerol-3-phosphate dehydrogenase [NAD(+)], cytoplasmic (GPD1)
2. CDP-DG(16:1(9Z)/20:5(5Z,8Z,11Z,14Z,17Z)) + Glycerol 3-phosphate => PGP(16:1(9Z)/20:5(5Z,8Z,11Z,14Z,17Z)) + Cytidine monophosphate; catalysed by CDP-diacylglycerol--glycerol-3-phosphate 3-phosphatidyltransferase, mitochondrial
3. LysoPA(16:1(9Z)/0:0) + Eicosapentaenoyl-CoA => Coenzyme A + PA(16:1(9Z)/20:5(5Z,8Z,11Z,14Z,17Z)); catalysed by 1-Acyl-sn-glycerol-3-phosphate acyltransferase epsilon

Proteins:
Glycerol-3-phosphate dehydrogenase [NAD(+)], cytoplasmic (GPD1, P21695); 1-Acyl-sn-glycerol-3-phosphate acyltransferase epsilon (AGPAT5, Q9NUQ2); Phosphatidate cytidylyltransferase 2 (CDS2, O95674); CDP-diacylglycerol--glycerol-3-phosphate 3-phosphatidyltransferase, mitochondrial (PGS1, Q32NB8); Phosphatidylglycerophosphatase and protein-tyrosine phosphatase 1 (PTPMT1, Q8WUK0); Cardiolipin synthase (CRLS1, Q9UJA2); Glycerol-3-phosphate acyltransferase

Genes in the diagram:
GPAM

Metabolites:
CDP-DG(16:1(9Z)/20:5(5Z,8Z,11Z,14Z,17Z)); Coenzyme A; Cytidine monophosphate; Cytidine triphosphate; Dihydroxyacetone phosphate; Eicosapentaenoyl-CoA; Glycerol 3-phosphate; Hydrogen Ion; LysoPA(16:1(9Z)/0:0); NAD; NADH; PA(16:1(9Z)/20:5(5Z,8Z,11Z,14Z,17Z)); PG(16:0/16:0); PGP(16:1(9Z)/20:5(5Z,8Z,11Z,14Z,17Z)); Phosphate; Pyrophosphate; Water

References:
PMID 16678169, PMID 21173190, PMID 22409430, PMID 18238778, PMID 16460752, PMID 24549054, PMID 7772607, PMID 14702039, PMID 17974005